Biosynthesis of secondary metabolites - Streptomyces sp. CFMR 7 (part 1 of 3)
KEGG pathway scz01110
Organism: Streptomyces sp. CFMR 7 (Prokaryotes > Bacteria > Actinomycetota > Streptomyces)
Genes are placed on KEGG's reference pathway by orthology. The organism may not use every step.
Class: Pathway map

Valine/isoleucine biosynthesis, pyruvate => valine / 2-oxobutanoate => isoleucine (module M00019, complete in this genome):
1) Pyruvate <=> (S)-2-Acetolactate. (S)-2-Acetolactate + CO2 <=> 2 Pyruvate (R00226, EC 2.2.1.6). Catalysed by acetolactate synthase I/II/III large subunit: ABE83_09835, ABE83_24315; acetolactate synthase I/III small subunit: ABE83_09830.
2) (S)-2-Acetolactate <=> 3-Hydroxy-3-methyl-2-oxobutanoic acid (R05071, EC 1.1.1.86). Catalysed by ketol-acid reductoisomerase: ABE83_09825.
3) 3-Hydroxy-3-methyl-2-oxobutanoic acid <=> (R)-2,3-Dihydroxy-3-methylbutanoate. (R)-2,3-Dihydroxy-3-methylbutanoate + NADP+ <=> 3-Hydroxy-3-methyl-2-oxobutanoic acid + NADPH + H+ (R04440, EC 1.1.1.86). Catalysed by ketol-acid reductoisomerase: ABE83_09825.
Alternative to steps 2-3: (S)-2-Acetolactate => (R)-2,3-Dihydroxy-3-methylbutanoate. (R)-2,3-Dihydroxy-3-methylbutanoate + NADP+ <=> (S)-2-Acetolactate + NADPH + H+ (R04439, EC 1.1.1.86). Catalysed by ketol-acid reductoisomerase: ABE83_09825.
4) (R)-2,3-Dihydroxy-3-methylbutanoate <=> 3-Methyl-2-oxobutanoic acid. (R)-2,3-Dihydroxy-3-methylbutanoate <=> 3-Methyl-2-oxobutanoic acid + H2O (R04441, EC 4.2.1.9). Catalysed by dihydroxy-acid dehydratase: ABE83_20865.
5) 3-Methyl-2-oxobutanoic acid <=> L-Valine. L-Valine + 2-Oxoglutarate <=> 3-Methyl-2-oxobutanoic acid + L-Glutamate (R01214, EC 2.6.1.42). Catalysed by branched-chain amino acid aminotransferase: ABE83_09755, ABE83_30370.
6) New starting compound: 2-Oxobutanoate <=> (S)-2-Aceto-2-hydroxybutanoate. Pyruvate + 2-Oxobutanoate <=> (S)-2-Aceto-2-hydroxybutanoate + CO2 (R08648, EC 2.2.1.6). Catalysed by acetolactate synthase I/II/III large subunit: ABE83_09835, ABE83_24315; acetolactate synthase I/III small subunit: ABE83_09830.
7) (S)-2-Aceto-2-hydroxybutanoate <=> (R)-3-Hydroxy-3-methyl-2-oxopentanoate (R05069, EC 1.1.1.86). Catalysed by ketol-acid reductoisomerase: ABE83_09825.
8) (R)-3-Hydroxy-3-methyl-2-oxopentanoate <=> (R)-2,3-Dihydroxy-3-methylpentanoate. (R)-2,3-Dihydroxy-3-methylpentanoate + NADP+ <=> (R)-3-Hydroxy-3-methyl-2-oxopentanoate + NADPH + H+ (R05068, EC 1.1.1.86). Catalysed by ketol-acid reductoisomerase: ABE83_09825.
9) (R)-2,3-Dihydroxy-3-methylpentanoate <=> (S)-3-Methyl-2-oxopentanoic acid. (R)-2,3-Dihydroxy-3-methylpentanoate <=> (S)-3-Methyl-2-oxopentanoic acid + H2O (R05070, EC 4.2.1.9). Catalysed by dihydroxy-acid dehydratase: ABE83_20865.
10) (S)-3-Methyl-2-oxopentanoic acid <=> L-Isoleucine. L-Isoleucine + 2-Oxoglutarate <=> (S)-3-Methyl-2-oxopentanoic acid + L-Glutamate (R02199, EC 2.6.1.42). Catalysed by branched-chain amino acid aminotransferase: ABE83_09755, ABE83_30370.

Histidine biosynthesis, PRPP => histidine (module M00026, complete in this genome):
1) 5-Phospho-alpha-D-ribose 1-diphosphate <=> 1-(5-Phospho-D-ribosyl)-ATP. 1-(5-Phospho-D-ribosyl)-ATP + Diphosphate <=> ATP + 5-Phospho-alpha-D-ribose 1-diphosphate (R01071, EC 2.4.2.17). Catalysed by ATP phosphoribosyltransferase: ABE83_30830.
2) 1-(5-Phospho-D-ribosyl)-ATP <=> Phosphoribosyl-AMP. 1-(5-Phospho-D-ribosyl)-ATP + H2O <=> Phosphoribosyl-AMP + Diphosphate (R04035, EC 3.6.1.31). Catalysed by phosphoribosyl-ATP pyrophosphohydrolase: hisE (ABE83_30825).
3) Phosphoribosyl-AMP <=> 5-(5-Phospho-D-ribosylaminoformimino)-1-(5-phosphoribosyl)-imidazole-4-carboxamide. Phosphoribosyl-AMP + H2O <=> 5-(5-Phospho-D-ribosylaminoformimino)-1-(5-phosphoribosyl)-imidazole-4-carboxamide (R04037, EC 3.5.4.19). Catalysed by phosphoribosyl-AMP cyclohydrolase: ABE83_27780.
4) 5-(5-Phospho-D-ribosylaminoformimino)-1-(5-phosphoribosyl)-imidazole-4-carboxamide <=> N-(5'-Phospho-D-1'-ribulosylformimino)-5-amino-1-(5''-phospho-D-ribosyl)-4-imidazolecarboxamide (R04640, EC 5.3.1.16). Catalysed by phosphoribosyl isomerase A: ABE83_27745.
5) N-(5'-Phospho-D-1'-ribulosylformimino)-5-amino-1-(5''-phospho-D-ribosyl)-4-imidazolecarboxamide <=> D-erythro-1-(Imidazol-4-yl)glycerol 3-phosphate. N-(5'-Phospho-D-1'-ribulosylformimino)-5-amino-1-(5''-phospho-D-ribosyl)-4-imidazolecarboxamide + L-Glutamine <=> D-erythro-1-(Imidazol-4-yl)glycerol 3-phosphate + 1-(5'-Phosphoribosyl)-5-amino-4-imidazolecarboxamide + L-Glutamate (R04558, EC 4.3.2.10). Catalysed by imidazole glycerol-phosphate synthase subunit HisF: ABE83_27755; imidazole glycerol-phosphate synthase subunit HisH: ABE83_27740.
6) D-erythro-1-(Imidazol-4-yl)glycerol 3-phosphate <=> 3-(Imidazol-4-yl)-2-oxopropyl phosphate. D-erythro-1-(Imidazol-4-yl)glycerol 3-phosphate <=> 3-(Imidazol-4-yl)-2-oxopropyl phosphate + H2O (R03457, EC 4.2.1.19). Catalysed by imidazoleglycerol-phosphate dehydratase: ABE83_27730.
7) 3-(Imidazol-4-yl)-2-oxopropyl phosphate <=> L-Histidinol phosphate. L-Histidinol phosphate + 2-Oxoglutarate <=> 3-(Imidazol-4-yl)-2-oxopropyl phosphate + L-Glutamate (R03243, EC 2.6.1.9). Catalysed by histidinol-phosphate aminotransferase: ABE83_17990, ABE83_27725, ABE83_28680.
8) L-Histidinol phosphate <=> L-Histidinol. L-Histidinol phosphate + H2O <=> L-Histidinol + Orthophosphate (R03013, EC 3.1.3.15). Catalysed by histidinol-phosphatase: ABE83_11415.
9) L-Histidinol <=> L-Histidinal. L-Histidinol + NAD+ <=> L-Histidinal + NADH + H+ (R03012, EC 1.1.1.23). Catalysed by histidinol dehydrogenase: ABE83_27720.
10) L-Histidinal <=> L-Histidine. L-Histidinal + H2O + NAD+ <=> L-Histidine + NADH + H+ (R01163, EC 1.1.1.23). Catalysed by histidinol dehydrogenase: ABE83_27720.

Heme biosynthesis, plants and bacteria, glutamate => heme (module M00121, complete in this genome):
1) L-Glutamate <=> L-Glutamyl-tRNA(Glu). tRNA(Glu) + L-Glutamate + ATP <=> L-Glutamyl-tRNA(Glu) + Diphosphate + AMP (R05578, EC 6.1.1.17). Catalysed by glutamyl-tRNA synthetase: ABE83_09510.
2) L-Glutamyl-tRNA(Glu) <=> (S)-4-Amino-5-oxopentanoate. L-Glutamyl-tRNA(Glu) + NADPH + H+ <=> (S)-4-Amino-5-oxopentanoate + tRNA(Glu) + NADP+ (R04109, EC 1.2.1.70). Catalysed by glutamyl-tRNA reductase: ABE83_20975.
3) (S)-4-Amino-5-oxopentanoate <=> 5-Aminolevulinate. 5-Aminolevulinate <=> (S)-4-Amino-5-oxopentanoate (R02272, EC 5.4.3.8). Catalysed by glutamate-1-semialdehyde 2,1-aminomutase: ABE83_21140.
4) 5-Aminolevulinate <=> Porphobilinogen. 2 5-Aminolevulinate <=> Porphobilinogen + 2 H2O (R00036, EC 4.2.1.24). Catalysed by porphobilinogen synthase: ABE83_20990.
5) Porphobilinogen <=> Hydroxymethylbilane. 4 Porphobilinogen + H2O <=> Hydroxymethylbilane + 4 Ammonia (R00084, EC 2.5.1.61). Catalysed by hydroxymethylbilane synthase: ABE83_13075, ABE83_20980.
6) Hydroxymethylbilane <=> Uroporphyrinogen III. Hydroxymethylbilane <=> Uroporphyrinogen III + H2O (R03165, EC 4.2.1.75). Catalysed by uroporphyrinogen-III synthase: ABE83_23200; uroporphyrinogen III methyltransferase / synthase: ABE83_20985.
7) Uroporphyrinogen III <=> Coproporphyrinogen III. Uroporphyrinogen III <=> Coproporphyrinogen III + 4 CO2 (R03197, EC 4.1.1.37). Catalysed by uroporphyrinogen decarboxylase: ABE83_06370.
8) Coproporphyrinogen III <=> Protoporphyrinogen IX. Coproporphyrinogen III + 2 S-Adenosyl-L-methionine <=> Protoporphyrinogen IX + 2 CO2 + 2 L-Methionine + 2 5'-Deoxyadenosine (R06895, EC 1.3.98.3). Catalysed by oxygen-independent coproporphyrinogen III oxidase: ABE83_03615.
9) Protoporphyrinogen IX <=> Protoporphyrin. Protoporphyrinogen IX + 3 Oxygen <=> Protoporphyrin + 3 Hydrogen peroxide (R03222, EC 1.3.3.4). Catalysed by protoporphyrinogen/coproporphyrinogen III oxidase: ABE83_06355, ABE83_33325.
10) Protoporphyrin <=> Heme. Protoporphyrin + Fe2+ <=> Heme + 2 H+ (R00310, EC 4.98.1.1). Catalysed by protoporphyrin/coproporphyrin ferrochelatase: ABE83_08190.

C5 isoprenoid biosynthesis, non-mevalonate pathway (module M00096, complete in this genome):
1) D-Glyceraldehyde 3-phosphate + Pyruvate <=> 1-Deoxy-D-xylulose 5-phosphate. Pyruvate + D-Glyceraldehyde 3-phosphate <=> 1-Deoxy-D-xylulose 5-phosphate + CO2 (R05636, EC 2.2.1.7). Catalysed by 1-deoxy-D-xylulose-5-phosphate synthase: ABE83_06420.
2) 1-Deoxy-D-xylulose 5-phosphate <=> 2-C-Methyl-D-erythritol 4-phosphate. 2-C-Methyl-D-erythritol 4-phosphate + NADP+ <=> 1-Deoxy-D-xylulose 5-phosphate + NADPH + H+ (R05688, EC 1.1.1.267). Catalysed by 1-deoxy-D-xylulose-5-phosphate reductoisomerase: ABE83_09015.
3) 2-C-Methyl-D-erythritol 4-phosphate <=> 4-(Cytidine 5'-diphospho)-2-C-methyl-D-erythritol. 2-C-Methyl-D-erythritol 4-phosphate + CTP <=> 4-(Cytidine 5'-diphospho)-2-C-methyl-D-erythritol + Diphosphate (R05633, EC 2.7.7.60). Catalysed by 2-C-methyl-D-erythritol 4-phosphate cytidylyltransferase: ABE83_16060.
4) 4-(Cytidine 5'-diphospho)-2-C-methyl-D-erythritol <=> 2-Phospho-4-(cytidine 5'-diphospho)-2-C-methyl-D-erythritol. 4-(Cytidine 5'-diphospho)-2-C-methyl-D-erythritol + ATP <=> 2-Phospho-4-(cytidine 5'-diphospho)-2-C-methyl-D-erythritol + ADP (R05634, EC 2.7.1.148). Catalysed by 4-diphosphocytidyl-2-C-methyl-D-erythritol kinase: ABE83_22150.
5) 2-Phospho-4-(cytidine 5'-diphospho)-2-C-methyl-D-erythritol <=> 2-C-Methyl-D-erythritol 2,4-cyclodiphosphate. 2-Phospho-4-(cytidine 5'-diphospho)-2-C-methyl-D-erythritol <=> 2-C-Methyl-D-erythritol 2,4-cyclodiphosphate + CMP (R05637, EC 4.6.1.12). Catalysed by 2-C-methyl-D-erythritol 2,4-cyclodiphosphate synthase: ABE83_16055.
6) 2-C-Methyl-D-erythritol 2,4-cyclodiphosphate <=> 1-Hydroxy-2-methyl-2-butenyl 4-diphosphate. 2-C-Methyl-D-erythritol 2,4-cyclodiphosphate + 2 Reduced ferredoxin <=> 1-Hydroxy-2-methyl-2-butenyl 4-diphosphate + H2O + 2 Oxidized ferredoxin (R08689, EC 1.17.7.1). Catalysed by (E)-4-hydroxy-3-methylbut-2-enyl-diphosphate synthase: ABE83_09005. Alternatively: 1-Hydroxy-2-methyl-2-butenyl 4-diphosphate + H2O + Oxidized flavodoxin <=> 2-C-Methyl-D-erythritol 2,4-cyclodiphosphate + Reduced flavodoxin (R10859, EC 1.17.7.3). Catalysed by (E)-4-hydroxy-3-methylbut-2-enyl-diphosphate synthase: ABE83_09005.
7) 1-Hydroxy-2-methyl-2-butenyl 4-diphosphate <=> Isopentenyl diphosphate. 1-Hydroxy-2-methyl-2-butenyl 4-diphosphate + 2 Reduced ferredoxin + 2 H+ <=> Isopentenyl diphosphate + 2 Oxidized ferredoxin + H2O (R05884, EC 1.17.7.4). Catalysed by 4-hydroxy-3-methylbut-2-en-1-yl diphosphate reductase: ABE83_12180, ABE83_24385.
8) Isopentenyl diphosphate <=> Dimethylallyl diphosphate (R01123, EC 5.3.3.2). Catalysed by isopentenyl-diphosphate Delta-isomerase: ABE83_03735.

Siroheme biosynthesis, glutamyl-tRNA => siroheme (module M00846, complete in this genome):
1) L-Glutamyl-tRNA(Glu) <=> (S)-4-Amino-5-oxopentanoate. Reaction R04109 (ABE83_20975), as in step 2 of module M00121.
2) (S)-4-Amino-5-oxopentanoate <=> 5-Aminolevulinate. Reaction R02272 (ABE83_21140), as in step 3 of module M00121.
3) 5-Aminolevulinate <=> Porphobilinogen. Reaction R00036 (ABE83_20990), as in step 4 of module M00121.
4) Porphobilinogen <=> Hydroxymethylbilane. Reaction R00084 (ABE83_13075, ABE83_20980), as in step 5 of module M00121.
5) Hydroxymethylbilane <=> Uroporphyrinogen III. Reaction R03165 (ABE83_23200, ABE83_20985), as in step 6 of module M00121.
6) Uroporphyrinogen III <=> Precorrin 2. 2 S-Adenosyl-L-methionine + Uroporphyrinogen III <=> 2 S-Adenosyl-L-homocysteine + Precorrin 2 (R03194, EC 2.1.1.107). Catalysed by uroporphyrin-III C-methyltransferase / precorrin-2 dehydrogenase / sirohydrochlorin ferrochelatase: ABE83_30310; uroporphyrinogen III methyltransferase / synthase: ABE83_20985.
7) Precorrin 2 <=> Sirohydrochlorin. Precorrin 2 + NAD+ <=> Sirohydrochlorin + NADH + H+ (R03947, EC 1.3.1.76). Catalysed by uroporphyrin-III C-methyltransferase / precorrin-2 dehydrogenase / sirohydrochlorin ferrochelatase: ABE83_30310.
8) Sirohydrochlorin <=> Siroheme. Siroheme + 2 H+ <=> Fe2+ + Sirohydrochlorin (R02864, EC 4.99.1.4). Catalysed by uroporphyrin-III C-methyltransferase / precorrin-2 dehydrogenase / sirohydrochlorin ferrochelatase: ABE83_30310.

Glyoxylate cycle (module M00012, complete in this genome):
1) Acetyl-CoA + Oxaloacetate <=> Citrate. Citrate + CoA <=> Acetyl-CoA + H2O + Oxaloacetate (R00351, EC 2.3.3.1). Catalysed by citrate synthase: ABE83_02990, ABE83_08280, ABE83_08285, ABE83_14945, ABE83_24560.
2) Citrate <=> cis-Aconitate. Citrate <=> cis-Aconitate + H2O (R01325, EC 4.2.1.3). Catalysed by aconitate hydratase: acnA (ABE83_06475).
3) cis-Aconitate <=> Isocitrate. Isocitrate <=> cis-Aconitate + H2O (R01900, EC 4.2.1.3). Catalysed by aconitate hydratase: acnA.
4) Isocitrate <=> Glyoxylate. Isocitrate <=> Succinate + Glyoxylate (R00479, EC 4.1.3.1). Catalysed by isocitrate/methylisocitrate lyase: ABE83_33655.
5) Acetyl-CoA + Glyoxylate <=> (S)-Malate. (S)-Malate + CoA <=> Acetyl-CoA + H2O + Glyoxylate (R00472, EC 2.3.3.9). Catalysed by malate synthase: ABE83_05490, ABE83_33660.
6) (S)-Malate <=> Oxaloacetate. (S)-Malate + NAD+ <=> Oxaloacetate + NADH + H+ (R00342, EC 1.1.1.37). Catalysed by malate dehydrogenase: ABE83_13255.

Threonine biosynthesis, aspartate => homoserine => threonine (module M00018, complete in this genome):
1) L-Aspartate <=> 4-Phospho-L-aspartate. ATP + L-Aspartate <=> ADP + 4-Phospho-L-aspartate (R00480, EC 2.7.2.4). Catalysed by aspartate kinase: ABE83_19910.
2) 4-Phospho-L-aspartate <=> L-Aspartate 4-semialdehyde. L-Aspartate 4-semialdehyde + Orthophosphate + NADP+ <=> 4-Phospho-L-aspartate + NADPH + H+ (R02291, EC 1.2.1.11). Catalysed by aspartate-semialdehyde dehydrogenase: ABE83_19915, ABE83_24860.
3) L-Aspartate 4-semialdehyde <=> L-Homoserine. L-Homoserine + NAD+ <=> L-Aspartate 4-semialdehyde + NADH + H+ (R01773, EC 1.1.1.3). Catalysed by homoserine dehydrogenase: ABE83_10800. Alternatively: L-Homoserine + NADP+ <=> L-Aspartate 4-semialdehyde + NADPH + H+ (R01775, EC 1.1.1.3). Catalysed by homoserine dehydrogenase: ABE83_10800.
4) L-Homoserine <=> O-Phospho-L-homoserine. ATP + L-Homoserine <=> ADP + O-Phospho-L-homoserine (R01771, EC 2.7.1.39). Catalysed by homoserine kinase: ABE83_10790.
5) O-Phospho-L-homoserine <=> L-Threonine. O-Phospho-L-homoserine + H2O <=> L-Threonine + Orthophosphate (R01466, EC 4.2.3.1). Catalysed by threonine synthase: ABE83_10795, ABE83_15850, ABE83_17265.

Lycopene biosynthesis, geranylgeranyl-PP => lycopene (module M00097, complete in this genome):
1) Geranylgeranyl diphosphate <=> Prephytoene diphosphate. 2 Geranylgeranyl diphosphate <=> Diphosphate + Prephytoene diphosphate (R02065, EC 2.5.1.32). Catalysed by 15-cis-phytoene synthase: ABE83_00555, ABE83_03675.
2) Prephytoene diphosphate <=> 15-cis-Phytoene. Prephytoene diphosphate <=> Diphosphate + 15-cis-Phytoene (R04218, EC 2.5.1.32). Catalysed by 15-cis-phytoene synthase: ABE83_00555, ABE83_03675.
3) 15-cis-Phytoene <=> 15,9'-dicis-Phytofluene. Reaction R09653. No gene is listed for this step.
4) 15,9'-dicis-Phytofluene <=> 9,15,9'-tricis-zeta-Carotene. Reaction R09654. No gene is listed for this step.
5) 9,15,9'-tricis-zeta-Carotene <=> 9,9'-dicis-zeta-Carotene. Reaction R09655. No gene is listed for this step.
6) 9,9'-dicis-zeta-Carotene <=> 7,9,9'-tricis-Neurosporene. Reaction R09656. No gene is listed for this step.
7) 7,9,9'-tricis-Neurosporene <=> 7,9,7',9'-tetracis-Lycopene. Reaction R09658. No gene is listed for this step.
8) 7,9,7',9'-tetracis-Lycopene <=> Lycopene. Reaction R07512. No gene is listed for this step.
9) From the product of step 2: 15-cis-Phytoene <=> all-trans-Phytofluene. 15-cis-Phytoene + Acceptor <=> all-trans-Phytofluene + Reduced acceptor (R09692, EC 1.3.99.28, 1.3.99.29, 1.3.99.31). Catalysed by phytoene desaturase: ABE83_00550.
10) all-trans-Phytofluene <=> all-trans-zeta-Carotene. all-trans-Phytofluene + Acceptor <=> all-trans-zeta-Carotene + Reduced acceptor (R04787, EC 1.3.99.28, 1.3.99.29, 1.3.99.31). Catalysed by phytoene desaturase: ABE83_00550.
11) all-trans-zeta-Carotene <=> all-trans-Neurosporene. all-trans-zeta-Carotene + Reduced acceptor + Oxygen <=> all-trans-Neurosporene + 2 H2O + Acceptor (R04798, EC 1.3.99.26, 1.3.99.28, 1.3.99.31). Catalysed by phytoene desaturase: ABE83_00550.
12) all-trans-Neurosporene <=> Lycopene. all-trans-Neurosporene + Reduced acceptor + Oxygen <=> Lycopene + Acceptor + 2 H2O (R04800, EC 1.3.99.26, 1.3.99.31). Catalysed by phytoene desaturase: ABE83_00550.

Ornithine-ammonia cycle (module M00978, complete in this genome):
1) Ammonia <=> L-Glutamine. ATP + L-Glutamate + Ammonia <=> ADP + Orthophosphate + L-Glutamine (R00253, EC 6.3.1.2). Catalysed by glutamine synthetase: ABE83_26795, ABE83_26980, ABE83_27030, ABE83_32235.
2) L-Glutamine <=> Carbamoyl phosphate. 2 ATP + L-Glutamine + HCO3- + H2O <=> 2 ADP + Orthophosphate + L-Glutamate + Carbamoyl phosphate (R00575, EC 6.3.5.5). Catalysed by carbamoyl-phosphate synthase large subunit: carB (ABE83_06930), carB (ABE83_30675); carbamoyl-phosphate synthase small subunit: ABE83_06935, ABE83_30670.
3) Carbamoyl phosphate <=> L-Citrulline. Carbamoyl phosphate + L-Ornithine <=> Orthophosphate + L-Citrulline (R01398, EC 2.1.3.3). Catalysed by ornithine carbamoyltransferase: ABE83_02345, ABE83_06730.
4) L-Citrulline <=> N-(L-Arginino)succinate. ATP + L-Citrulline + L-Aspartate <=> AMP + Diphosphate + N-(L-Arginino)succinate (R01954, EC 6.3.4.5). Catalysed by argininosuccinate synthase: ABE83_30215.
5) N-(L-Arginino)succinate <=> L-Arginine. N-(L-Arginino)succinate <=> Fumarate + L-Arginine (R01086, EC 4.3.2.1). Catalysed by argininosuccinate lyase: ABE83_30220.
6) L-Arginine <=> CO2 + Ammonia. Reaction R13308. No gene is listed for this step.

Leucine biosynthesis, 2-oxoisovalerate => 2-oxoisocaproate (module M00432, complete in this genome):
1) 3-Methyl-2-oxobutanoic acid + Acetyl-CoA <=> alpha-Isopropylmalate. alpha-Isopropylmalate + CoA <=> Acetyl-CoA + 3-Methyl-2-oxobutanoic acid + H2O (R01213, EC 2.3.3.13). Catalysed by 2-isopropylmalate synthase: ABE83_09740, ABE83_25445.
2) alpha-Isopropylmalate <=> (2R,3S)-3-Isopropylmalate. alpha-Isopropylmalate <=> 2-Isopropylmaleate + H2O (R03968, EC 4.2.1.33). Catalysed by 3-isopropylmalate/(R)-2-methylmalate dehydratase large subunit: ABE83_09470; 3-isopropylmalate/(R)-2-methylmalate dehydratase small subunit: ABE83_09465. Then: (2R,3S)-3-Isopropylmalate <=> 2-Isopropylmaleate + H2O (R04001, EC 4.2.1.33). Catalysed by 3-isopropylmalate/(R)-2-methylmalate dehydratase large subunit: ABE83_09470; 3-isopropylmalate/(R)-2-methylmalate dehydratase small subunit: ABE83_09465.
3) (2R,3S)-3-Isopropylmalate => 4-Methyl-2-oxopentanoate. (2R,3S)-3-Isopropylmalate + NAD+ <=> (2S)-2-Isopropyl-3-oxosuccinate + NADH + H+ (R04426, EC 1.1.1.85). Catalysed by 3-isopropylmalate dehydrogenase: ABE83_09760. Then: 4-Methyl-2-oxopentanoate + CO2 <=> (2S)-2-Isopropyl-3-oxosuccinate (R01652). Non-enzymatic.

C10-C20 isoprenoid biosynthesis, bacteria (module M00364, complete in this genome):
1) Dimethylallyl diphosphate + Isopentenyl diphosphate <=> Geranyl diphosphate. Dimethylallyl diphosphate + Isopentenyl diphosphate <=> Diphosphate + Geranyl diphosphate (R01658, EC 2.5.1.1). Catalysed by geranylgeranyl diphosphate synthase, type I: ABE83_00545, ABE83_01580, ABE83_03665, ABE83_11170.
2) Geranyl diphosphate + Isopentenyl diphosphate <=> trans,trans-Farnesyl diphosphate. Geranyl diphosphate + Isopentenyl diphosphate <=> Diphosphate + trans,trans-Farnesyl diphosphate (R02003, EC 2.5.1.10). Catalysed by geranylgeranyl diphosphate synthase, type I: ABE83_00545, ABE83_01580, ABE83_03665, ABE83_11170.
3) trans,trans-Farnesyl diphosphate + Isopentenyl diphosphate <=> Geranylgeranyl diphosphate. trans,trans-Farnesyl diphosphate + Isopentenyl diphosphate <=> Diphosphate + Geranylgeranyl diphosphate (R02061, EC 2.5.1.29). Catalysed by geranylgeranyl diphosphate synthase, type I: ABE83_00545, ABE83_01580, ABE83_03665, ABE83_11170.

Riboflavin biosynthesis, plants and bacteria, GTP => riboflavin/FMN/FAD (module M00125, partly present):
1) GTP <=> 2,5-Diamino-6-(5-phospho-D-ribosylamino)pyrimidin-4(3H)-one. GTP + 4 H2O <=> Formate + 2,5-Diamino-6-(5-phospho-D-ribosylamino)pyrimidin-4(3H)-one + 2 Orthophosphate (R00425, EC 3.5.4.25). Catalysed by GTP cyclohydrolase II: ABE83_25510; 3,4-dihydroxy 2-butanone 4-phosphate synthase / GTP cyclohydrolase II: ABE83_30815.
2) 2,5-Diamino-6-(5-phospho-D-ribosylamino)pyrimidin-4(3H)-one <=> 5-Amino-6-(5'-phosphoribosylamino)uracil. 2,5-Diamino-6-(5-phospho-D-ribosylamino)pyrimidin-4(3H)-one + H2O <=> 5-Amino-6-(5'-phosphoribosylamino)uracil + Ammonia (R03459, EC 3.5.4.26). Catalysed by diaminohydroxyphosphoribosylaminopyrimidine deaminase / 5-amino-6-(5-phosphoribosylamino)uracil reductase: ABE83_30800.
3) 5-Amino-6-(5'-phosphoribosylamino)uracil <=> 5-Amino-6-(5'-phospho-D-ribitylamino)uracil. 5-Amino-6-(5'-phospho-D-ribitylamino)uracil + NADP+ <=> 5-Amino-6-(5'-phosphoribosylamino)uracil + NADPH + H+ (R03458, EC 1.1.1.193). Catalysed by diaminohydroxyphosphoribosylaminopyrimidine deaminase / 5-amino-6-(5-phosphoribosylamino)uracil reductase: ABE83_30800.
4) 5-Amino-6-(5'-phospho-D-ribitylamino)uracil <=> 5-Amino-6-(1-D-ribitylamino)uracil. Reaction R07280. No gene is listed for this step.
5) New starting compound: D-Ribulose 5-phosphate <=> L-3,4-Dihydroxybutan-2-one 4-phosphate. D-Ribulose 5-phosphate <=> L-3,4-Dihydroxybutan-2-one 4-phosphate + Formate (R07281, EC 4.1.99.12). Catalysed by 3,4-dihydroxy 2-butanone 4-phosphate synthase / GTP cyclohydrolase II: ABE83_30815.
6) 5-Amino-6-(1-D-ribitylamino)uracil + L-3,4-Dihydroxybutan-2-one 4-phosphate <=> 6,7-Dimethyl-8-(D-ribityl)lumazine. 5-Amino-6-(1-D-ribitylamino)uracil + L-3,4-Dihydroxybutan-2-one 4-phosphate <=> 6,7-Dimethyl-8-(D-ribityl)lumazine + 2 H2O + Orthophosphate (R04457, EC 2.5.1.78). Catalysed by 6,7-dimethyl-8-ribityllumazine synthase: ABE83_30820.
7) 6,7-Dimethyl-8-(D-ribityl)lumazine <=> Riboflavin. 2 6,7-Dimethyl-8-(D-ribityl)lumazine <=> Riboflavin + 5-Amino-6-(1-D-ribitylamino)uracil (R00066, EC 2.5.1.9). Catalysed by riboflavin synthase: ABE83_30805.
8) Riboflavin <=> FMN. ATP + Riboflavin <=> ADP + FMN (R00549, EC 2.7.1.26). Catalysed by riboflavin kinase / FMN adenylyltransferase: ABE83_08925.
9) FMN <=> FAD. ATP + FMN <=> Diphosphate + FAD (R00161, EC 2.7.7.2). Catalysed by riboflavin kinase / FMN adenylyltransferase: ABE83_08925.

Lysine biosynthesis, DAP aminotransferase pathway, aspartate => lysine (module M00527, partly present):
1) L-Aspartate <=> 4-Phospho-L-aspartate. Reaction R00480 (ABE83_19910), as in step 1 of module M00018.
2) 4-Phospho-L-aspartate <=> L-Aspartate 4-semialdehyde. Reaction R02291 (ABE83_19915, ABE83_24860), as in step 2 of module M00018.
3) L-Aspartate 4-semialdehyde <=> (2S,4S)-4-Hydroxy-2,3,4,5-tetrahydrodipicolinate. L-Aspartate 4-semialdehyde + Pyruvate <=> (2S,4S)-4-Hydroxy-2,3,4,5-tetrahydrodipicolinate + H2O (R10147, EC 4.3.3.7). Catalysed by 4-hydroxy-tetrahydrodipicolinate synthase: ABE83_04250, ABE83_05090, ABE83_08775, ABE83_28505.
4) (2S,4S)-4-Hydroxy-2,3,4,5-tetrahydrodipicolinate <=> 2,3,4,5-Tetrahydrodipicolinate. 2,3,4,5-Tetrahydrodipicolinate + NAD+ + H2O <=> (2S,4S)-4-Hydroxy-2,3,4,5-tetrahydrodipicolinate + NADH + H+ (R04198, EC 1.17.1.8). Catalysed by 4-hydroxy-tetrahydrodipicolinate reductase: ABE83_08800. Alternatively: 2,3,4,5-Tetrahydrodipicolinate + NADP+ + H2O <=> (2S,4S)-4-Hydroxy-2,3,4,5-tetrahydrodipicolinate + NADPH + H+ (R04199, EC 1.17.1.8). Catalysed by 4-hydroxy-tetrahydrodipicolinate reductase: ABE83_08800.
5) 2,3,4,5-Tetrahydrodipicolinate <=> LL-2,6-Diaminoheptanedioate. Reaction R07613. No gene is listed for this step.
6) LL-2,6-Diaminoheptanedioate <=> meso-2,6-Diaminoheptanedioate (R02735, EC 5.1.1.7). Catalysed by diaminopimelate epimerase: ABE83_05630, ABE83_08515.
7) meso-2,6-Diaminoheptanedioate <=> L-Lysine. meso-2,6-Diaminoheptanedioate <=> L-Lysine + CO2 (R00451, EC 4.1.1.20). Catalysed by diaminopimelate decarboxylase: ABE83_02655, ABE83_03370, ABE83_10805.

Tryptophan biosynthesis, chorismate => tryptophan (module M00023, partly present):
1) Chorismate <=> Anthranilate. Chorismate + Ammonia <=> Anthranilate + Pyruvate + H2O (R00985, EC 4.1.3.27). Catalysed by anthranilate synthase component I: ABE83_27785. Alternatively: Chorismate + L-Glutamine <=> Anthranilate + Pyruvate + L-Glutamate (R00986, EC 4.1.3.27). Catalysed by anthranilate synthase component I: ABE83_27785.
2) Anthranilate <=> N-(5-Phospho-D-ribosyl)anthranilate. N-(5-Phospho-D-ribosyl)anthranilate + Diphosphate <=> Anthranilate + 5-Phospho-alpha-D-ribose 1-diphosphate (R01073, EC 2.4.2.18). Catalysed by anthranilate phosphoribosyltransferase: ABE83_27270.
3) N-(5-Phospho-D-ribosyl)anthranilate <=> 1-(2-Carboxyphenylamino)-1-deoxy-D-ribulose 5-phosphate (R03509, EC 5.3.1.24). Catalysed by phosphoribosyl isomerase A: ABE83_27745.
4) 1-(2-Carboxyphenylamino)-1-deoxy-D-ribulose 5-phosphate <=> Indoleglycerol phosphate. 1-(2-Carboxyphenylamino)-1-deoxy-D-ribulose 5-phosphate <=> Indoleglycerol phosphate + CO2 + H2O (R03508, EC 4.1.1.48). Catalysed by indole-3-glycerol phosphate synthase: ABE83_27805.
5) Indoleglycerol phosphate <=> L-Tryptophan. L-Serine + Indoleglycerol phosphate <=> L-Tryptophan + D-Glyceraldehyde 3-phosphate + H2O (R02722, EC 4.2.1.20). Catalysed by tryptophan synthase alpha chain: ABE83_27815; tryptophan synthase beta chain: ABE83_27810.

Shikimate pathway, phosphoenolpyruvate + erythrose-4P => chorismate (module M00022, partly present):
1) Phosphoenolpyruvate + D-Erythrose 4-phosphate <=> 2-Dehydro-3-deoxy-D-arabino-heptonate 7-phosphate. Phosphoenolpyruvate + D-Erythrose 4-phosphate + H2O <=> 2-Dehydro-3-deoxy-D-arabino-heptonate 7-phosphate + Orthophosphate (R01826, EC 2.5.1.54). Catalysed by 3-deoxy-7-phosphoheptulonate synthase: ABE83_19200, ABE83_26405, ABE83_27395.
2) 2-Dehydro-3-deoxy-D-arabino-heptonate 7-phosphate <=> 3-Dehydroquinate. 2-Dehydro-3-deoxy-D-arabino-heptonate 7-phosphate <=> 3-Dehydroquinate + Orthophosphate (R03083, EC 4.2.3.4). Catalysed by 3-dehydroquinate synthase: ABE83_30615.
3) 3-Dehydroquinate <=> 3-Dehydroshikimate. 3-Dehydroquinate <=> 3-Dehydroshikimate + H2O (R03084, EC 4.2.1.10). Catalysed by 3-dehydroquinate dehydratase II: ABE83_30620.
4) 3-Dehydroshikimate <=> Shikimate. Reaction R02413. No gene is listed for this step.
5) Shikimate <=> Shikimate 3-phosphate. Reaction R02412. No gene is listed for this step.
6) Shikimate 3-phosphate <=> 5-O-(1-Carboxyvinyl)-3-phosphoshikimate. Phosphoenolpyruvate + Shikimate 3-phosphate <=> Orthophosphate + 5-O-(1-Carboxyvinyl)-3-phosphoshikimate (R03460, EC 2.5.1.19). Catalysed by 3-phosphoshikimate 1-carboxyvinyltransferase: ABE83_11395.
7) 5-O-(1-Carboxyvinyl)-3-phosphoshikimate <=> Chorismate. 5-O-(1-Carboxyvinyl)-3-phosphoshikimate <=> Chorismate + Orthophosphate (R01714, EC 4.2.3.5). Catalysed by chorismate synthase: ABE83_30610.

Pantothenate biosynthesis, valine/L-aspartate => pantothenate (module M00119, partly present):
1) L-Valine <=> 3-Methyl-2-oxobutanoic acid. Reaction R01214 (ABE83_09755, ABE83_30370), as in step 5 of module M00019.
2) 3-Methyl-2-oxobutanoic acid <=> 2-Dehydropantoate. 5,10-Methylenetetrahydrofolate + 3-Methyl-2-oxobutanoic acid + H2O <=> Tetrahydrofolate + 2-Dehydropantoate (R01226, EC 2.1.2.11). Catalysed by 3-methyl-2-oxobutanoate hydroxymethyltransferase: ABE83_26750.
3) 2-Dehydropantoate <=> (R)-Pantoate. Reaction R02472. No gene is listed for this step.
4) New starting compound: L-Aspartate <=> beta-Alanine. L-Aspartate <=> beta-Alanine + CO2 (R00489, EC 4.1.1.11, 4.1.1.15). Catalysed by aspartate 1-decarboxylase: ABE83_02295, ABE83_02675; glutamate decarboxylase: ABE83_20565.
5) (R)-Pantoate + beta-Alanine <=> Pantothenate. ATP + (R)-Pantoate + beta-Alanine <=> AMP + Diphosphate + Pantothenate (R02473, EC 6.3.2.1). Catalysed by pantoate--beta-alanine ligase: ABE83_20730.

Trehalose biosynthesis, D-glucose-1P => trehalose (module M00565, partly present):
1) D-Glucose 1-phosphate <=> ADP-glucose. Reaction R00948. No gene is listed for this step.
2) ADP-glucose <=> Amylose. Reaction R02421. No gene is listed for this step.
3) Amylose <=> Starch (R02110, EC 2.4.1.18). Catalysed by 1,4-alpha-glucan branching enzyme: ABE83_10400.
4) Starch <=> Maltodextrin. Starch + n H2O <=> (n+1) Maltodextrin (R11261, EC 3.2.1.68). Catalysed by isoamylase: ABE83_06080, ABE83_10325.
5) Maltodextrin <=> 1-alpha-D-[(1->4)-alpha-D-Glucosyl](n-1)-alpha-D-glucopyranoside (R01824, EC 5.4.99.15). Catalysed by (1->4)-alpha-D-glucan 1-alpha-D-glucosylmutase: ABE83_06085.
6) 1-alpha-D-[(1->4)-alpha-D-Glucosyl](n-1)-alpha-D-glucopyranoside <=> alpha,alpha-Trehalose. 1-alpha-D-[(1->4)-alpha-D-Glucosyl](n-1)-alpha-D-glucopyranoside + H2O <=> alpha,alpha-Trehalose + Maltodextrin (R11256, EC 3.2.1.141). Catalysed by maltooligosyltrehalose trehalohydrolase: ABE83_06110.

Phenylalanine biosynthesis, chorismate => phenylpyruvate => phenylalanine (module M00024, partly present):
1) Chorismate <=> Prephenate (R01715, EC 5.4.99.5). Catalysed by chorismate mutase: ABE83_27990; chorismate mutase: ABE83_13430; chorismate mutase: ABE83_29215.
2) Prephenate <=> Phenylpyruvate. Prephenate <=> Phenylpyruvate + H2O + CO2 (R01373, EC 4.2.1.51). Catalysed by prephenate dehydratase: ABE83_17900.
3) Phenylpyruvate <=> L-Phenylalanine. L-Phenylalanine + 2-Oxoglutarate <=> Phenylpyruvate + L-Glutamate (R00694, EC 2.6.1.1, 2.6.1.9). Catalysed by aspartate aminotransferase: ABE83_14045; histidinol-phosphate aminotransferase: ABE83_17990, ABE83_27725, ABE83_28680.

Ergothioneine biosynthesis, bacteria, histidine => ergothioneine (module M01062, partly present):
1) L-Glutamate + L-Cysteine => gamma-L-Glutamyl-L-cysteine. ATP + L-Glutamate + L-Cysteine <=> ADP + Orthophosphate + gamma-L-Glutamyl-L-cysteine (R00894, EC 6.3.2.2). Catalysed by glutamate---cysteine ligase: ABE83_02225.
2) New starting compound: L-Histidine => Hercynine. L-Histidine + 3 S-Adenosyl-L-methionine + H+ <=> Hercynine + 3 S-Adenosyl-L-homocysteine (R01169, EC 2.1.1.44). Catalysed by L-histidine Nalpha-methyltransferase: ABE83_02240.
3) gamma-L-Glutamyl-L-cysteine + Hercynine => gamma-L-Glutamyl-S-(hercyn-2-yl)-L-cysteine S-oxide. Hercynine + gamma-L-Glutamyl-L-cysteine + Oxygen <=> gamma-L-Glutamyl-S-(hercyn-2-yl)-L-cysteine S-oxide + H2O (R11013, EC 1.14.99.50). Catalysed by gamma-glutamyl hercynylcysteine S-oxide synthase: ABE83_02230.
4) gamma-L-Glutamyl-S-(hercyn-2-yl)-L-cysteine S-oxide => S-(Hercyn-2-yl)-L-cysteine S-oxide. gamma-L-Glutamyl-S-(hercyn-2-yl)-L-cysteine S-oxide + H2O <=> S-(Hercyn-2-yl)-L-cysteine S-oxide + L-Glutamate (R11021, EC 3.5.1.118). Catalysed by gamma-glutamyl hercynylcysteine S-oxide hydrolase: ABE83_02235.
5) S-(Hercyn-2-yl)-L-cysteine S-oxide => Ergothioneine. Reaction R11023. No gene is listed for this step.

Aerobactin biosynthesis, lysine => aerobactin (module M00918, partly present):
1) L-Lysine <=> N6-Hydroxy-L-lysine. L-Lysine + Oxygen + NADPH + H+ <=> N6-Hydroxy-L-lysine + NADP+ + H2O (R00448, EC 1.14.13.59). Catalysed by lysine N6-hydroxylase: ABE83_04985, ABE83_24055, ABE83_28035.
2) N6-Hydroxy-L-lysine <=> N6-Acetyl-N6-hydroxy-L-lysine. Acetyl-CoA + N6-Hydroxy-L-lysine <=> CoA + N6-Acetyl-N6-hydroxy-L-lysine (R03168, EC 2.3.1.102). Catalysed by acetyl CoA:N6-hydroxylysine acetyl transferase: ABE83_08475.
3) N6-Acetyl-N6-hydroxy-L-lysine + Citrate <=> N2-Citryl-N6-acetyl-N6-hydroxy-L-lysine. Reaction R10090. No gene is listed for this step.
4) N2-Citryl-N6-acetyl-N6-hydroxy-L-lysine <=> Aerobactin. Reaction R10091. No gene is listed for this step.

Zeaxanthin biosynthesis, lycopene => beta-carotene => zeaxanthin (module M01045, partly present):
1) Lycopene <=> gamma-Carotene (R05341, EC 5.5.1.19). Catalysed by lycopene beta-cyclase: ABE83_00575.
2) gamma-Carotene <=> beta-Carotene (R03824, EC 5.5.1.19). Catalysed by lycopene beta-cyclase: ABE83_00575.
3) beta-Carotene <=> beta-Cryptoxanthin. Reaction R07558. No gene is listed for this step.
4) beta-Cryptoxanthin <=> Zeaxanthin. Reaction R07559. No gene is listed for this step.

Further reactions:
Malonyl-CoA <=> 3,5,7,9,11,13,15-Heptaoxo-hexadecanoyl-[acp]. 8 Malonyl-CoA + Acyl-carrier protein <=> 3,5,7,9,11,13,15-Heptaoxo-hexadecanoyl-[acp] + 8 CO2 + 8 CoA (R09258, EC 2.3.1.-). Catalysed by minimal PKS ketosynthase (KS/KS alpha): ABE83_16245; minimal PKS chain-length factor (CLF/KS beta): ABE83_16240; minimal PKS acyl carrier protein: ABE83_16235.
